One subsystem of EMBL GEMs Bacillus massilioanorexius AP8, a genome-scale metabolic model of Bacillus massilioanorexius AP8: 13 reactions and 18 genes.
The model file names no subsystems; reactions are grouped by the subsystem or pathway that their identifiers have in BiGG, VMH, KEGG or MetaCyc, so a group may be only a fragment of its pathway.

1. Aspartate kinase, EC 2.7.2.4
   L-Aspartate + ATP ⇌ 4-Phospho-L-aspartate + ADP  (cytosol)
   Genes: WP_019242250.1 or WP_019243514.1

2. Aspartate-semialdehyde dehydrogenase, EC 1.2.1.11
   L-Aspartate 4-semialdehyde + NADP+ + Phosphate ⇌ 4-Phospho-L-aspartate + H+ + NADPH  (cytosol)
   Genes: WP_087960626.1

3. Homoserine dehydrogenase (NADPH), EC 1.1.1.3
   L-Homoserine + NADP+ ⇌ L-Aspartate 4-semialdehyde + H+ + NADPH  (cytosol)
   Genes: WP_019243790.1

4. Dihydrodipicolinate synthase
   L-Aspartate 4-semialdehyde + Pyruvate → 2,3-Dihydrodipicolinate + H+ + 2 H2O  (cytosol)
   Genes: WP_019241744.1 or WP_019242249.1

5. Dihydrodipicolinate reductase (NADPH), EC 1.3.1.26
   2,3-Dihydrodipicolinate + H+ + NADPH → NADP+ + 2,3,4,5-Tetrahydrodipicolinate  (cytosol)
   Genes: WP_019242001.1

6. Tetrahydrodipicolinate succinylase, EC 2.3.1.117
   H2O + Succinyl-CoA + 2,3,4,5-Tetrahydrodipicolinate → CoA + N-Succinyl-2-L-amino-6-oxoheptanedioate  (cytosol)
   Genes: WP_019241450.1 or WP_019243013.1

7. Succinyldiaminopimelate transaminase, EC 2.6.1.17
   2-Oxoglutarate + N-Succinyl-LL-2,6-diaminoheptanedioate ⇌ L-Glutamate + N-Succinyl-2-L-amino-6-oxoheptanedioate  (cytosol)
   Genes: WP_019241793.1

8. Homoserine kinase, EC 2.7.1.39
   ATP + L-Homoserine → ADP + H+ + O-Phospho-L-homoserine  (cytosol)
   Genes: WP_019243788.1

9. Threonine synthase, EC 4.2.3.1
   H2O + O-Phospho-L-homoserine → Phosphate + L-Threonine  (cytosol)
   Genes: WP_019243789.1

10. Succinyl-diaminopimelate desuccinylase, EC 3.5.1.18
   H2O + N-Succinyl-LL-2,6-diaminoheptanedioate → LL-2,6-Diaminoheptanedioate + Succinate  (cytosol)
   Genes: WP_019241863.1 or WP_019243933.1

11. Diaminopimelate epimerase, EC 5.1.1.7
   LL-2,6-Diaminoheptanedioate ⇌ Meso-2,6-Diaminoheptanedioate  (cytosol)
   Genes: WP_019241817.1

12. Diaminopimelate decarboxylase, EC 4.1.1.20
   Meso-2,6-Diaminoheptanedioate + H+ → CO2 + L-Lysine  (cytosol)
   Genes: WP_019242094.1

13. Lysine decarboxylase, EC 4.1.1.18
   H+ + L-Lysine → 1,5-Diaminopentane + CO2  (cytosol)
   Genes: WP_019244098.1 or WP_019244534.1

Genes: WP_087960626.1, WP_019242250.1, WP_019243514.1, WP_019242094.1, WP_019241817.1, WP_019242001.1, WP_019241744.1, WP_019242249.1, WP_019243790.1, WP_019243788.1, WP_019244098.1, WP_019244534.1, WP_019241863.1, WP_019243933.1, WP_019241793.1, WP_019241450.1, WP_019243013.1, WP_019243789.1

Subsystem: Threonine and Lysine Metabolism